One subsystem of EMBL GEMs Clostridium ihumii AP5, a genome-scale metabolic model of Clostridium ihumii AP5: 13 reactions and 1 gene.
The model file names no subsystems; reactions are grouped by the subsystem or pathway that their identifiers have in BiGG, VMH, KEGG or MetaCyc, so a group may be only a fragment of its pathway.

reaction | equation | compartment | EC | gene rule | PMID
2-oxobutanoate transport via diffusion (extracellular to periplasm) | 2-Oxobutanoate [extracellular space] <=> 2-Oxobutanoate [periplasm] | several | - | WP_040328846.1 | -
3-methylbutanoic acid transport via diffusion (extracellular to periplasm) | 3-Methylbutanoic acid [extracellular space] <=> 3-Methylbutanoic acid [periplasm] | several | - | WP_040328846.1 | -
3OXOADPt LPAREN ex RPAREN | 3-Oxoadipate [extracellular space] <=> 3-Oxoadipate [periplasm] | several | - | - | -
4-hydroxybenzaldehyde transport via diffusion (extracellular to periplasm) | 4-Hydroxybenzaldehyde [extracellular space] <=> 4-Hydroxybenzaldehyde [periplasm] | several | - | WP_040328846.1 | -
Adenosine transport via diffusion (extracellular to periplasm) | Adenosine [extracellular space] <=> Adenosine [periplasm] | several | - | - | -
Benzaldehyde transport via diffusion (Extra-organism to periplasm) | Benzaldehyde [periplasm] <=> Benzaldehyde [extracellular space] | several | - | WP_040328846.1 | -
Guanine transport via diffusion (extracellular to periplasm) | Guanine [extracellular space] <=> Guanine [periplasm] | several | - | WP_040328846.1 | -
4-hydroxyphenylacetate transport via diffusion (extracellular to periplasm) | 4-Hydroxyphenylacetate [extracellular space] <=> 4-Hydroxyphenylacetate [periplasm] | several | - | - | -
Nitrogen exchange, diffusion (extra-organism to periplasm) | Nitrogen [extracellular space] <=> Nitrogen [periplasm] | several | - | WP_040328846.1 | -
Protoheme transport irreversible out via diffusion (periplasm to extracellular) | Protoheme [periplasm] => Protoheme [extracellular space] | several | - | - | -
Salmochelin S4 Fe III transport via ton system extracellular | H+ [periplasm] + Salmochelin-S4-Fe-III [extracellular space] => H+ [cytosol] + Salmochelin-S4-Fe-III [periplasm] | several | - | - | -
Toluene  outer membrane porin transport | Toluene [extracellular space] <=> Toluene [periplasm] | several | - | WP_040328846.1 | -
Uridine transport via diffusion (extracellular to periplasm) | Uridine [extracellular space] <=> Uridine [periplasm] | several | - | - | -

Subsystem: Transport, Outer Membrane